Alanine, aspartate and glutamate metabolism - Acidovorax sp. JMULE5
KEGG pathway aciv00250
Organism: Acidovorax sp. JMULE5 (Prokaryotes > Bacteria > Betaproteobacteria > Acidovorax)
Projected from a reference pathway through KEGG orthologs, so not all of it need apply to this organism.
Only part of this genome's gene assignments is listed here.
Class: Metabolism > Amino acid metabolism

Reactions:
  4-Aminobutanoate <=> Succinate semialdehyde. 4-Aminobutanoate + 2-Oxoglutarate <=> Succinate semialdehyde + L-Glutamate (R01648, EC 2.6.1.19). Catalysed by 5-aminovalerate/4-aminobutyrate aminotransferase: gabT (EXV95_03685).
  L-Glutamate => L-Glutamine. ATP + L-Glutamate + Ammonia <=> ADP + Orthophosphate + L-Glutamine (R00253, EC 6.3.1.2). Catalysed by glutamine synthetase: glnA (EXV95_08060).
  L-Glutamine => Ammonia + L-Glutamate. L-Glutamine + H2O <=> L-Glutamate + Ammonia (R00256, EC 6.3.5.5). Catalysed by carbamoyl-phosphate synthase large subunit: carB (EXV95_07720); carbamoyl-phosphate synthase small subunit: carA (EXV95_07730).
  L-Glutamine => Carbamoyl phosphate. 2 ATP + L-Glutamine + HCO3- + H2O <=> 2 ADP + Orthophosphate + L-Glutamate + Carbamoyl phosphate (R00575, EC 6.3.5.5). Catalysed by carbamoyl-phosphate synthase large subunit: carB; carbamoyl-phosphate synthase small subunit: carA.
  L-Glutamine => D-Glucosamine 6-phosphate. L-Glutamine + D-Fructose 6-phosphate <=> L-Glutamate + D-Glucosamine 6-phosphate (R00768, EC 2.6.1.16). Catalysed by glutamine---fructose-6-phosphate transaminase (isomerizing): glmS (EXV95_12490).
  (S)-1-Pyrroline-5-carboxylate <=> L-Glutamate. (S)-1-Pyrroline-5-carboxylate + NAD+ + 2 H2O <=> L-Glutamate + NADH + H+ (R00707, EC 1.2.1.88). Catalysed by RHH-type transcriptional regulator, proline utilization regulon repressor / proline dehydrogenase / delta 1-pyrroline-5-carboxylate dehydrogenase: putA (EXV95_07180).
  (S)-1-Pyrroline-5-carboxylate <=> L-Glutamate. (S)-1-Pyrroline-5-carboxylate + NADP+ + 2 H2O <=> L-Glutamate + NADPH + H+ (R00708, EC 1.2.1.88). Catalysed by RHH-type transcriptional regulator, proline utilization regulon repressor / proline dehydrogenase / delta 1-pyrroline-5-carboxylate dehydrogenase: putA.
  L-Asparagine => L-Aspartate. L-Asparagine + H2O <=> L-Aspartate + Ammonia (R00485, EC 3.5.1.1). Catalysed by L-asparaginase: EXV95_05505.
  L-Aspartate => N6-(1,2-Dicarboxyethyl)-AMP. GTP + IMP + L-Aspartate <=> GDP + Orthophosphate + N6-(1,2-Dicarboxyethyl)-AMP (R01135, EC 6.3.4.4). Catalysed by adenylosuccinate synthase: EXV95_08125.
  N6-(1,2-Dicarboxyethyl)-AMP => Fumarate. N6-(1,2-Dicarboxyethyl)-AMP <=> Fumarate + AMP (R01083, EC 4.3.2.2). Catalysed by adenylosuccinate lyase: EXV95_01650.
  L-Aspartate => N-(L-Arginino)succinate. ATP + L-Citrulline + L-Aspartate <=> AMP + Diphosphate + N-(L-Arginino)succinate (R01954, EC 6.3.4.5). Catalysed by argininosuccinate synthase: argG (EXV95_06745).
